Biotin metabolism in Megasphaera elsdenii DSM 20460
Subsystem of AGORA 1.03 Megasphaera elsdenii DSM 20460, a genome-scale metabolic model of Megasphaera elsdenii DSM 20460. It holds 4 reactions and 4 genes.

- 8-Amino-7-oxononanoate + S-Adenosyl-L-methionine <=> S-Adenosyl-4-methylthio-2-oxobutanoate + 7,8-Diaminononanoate in the cytosol. adenosylmethionine-8-amino-7-oxononanoate transaminase (EC 2.6.1.62), encoded by g.28311.CDS.1544.
- ATP + carbon dioxide + 7,8-Diaminononanoate => ADP + Dethiobiotin + 3 proton + hydrogenphosphate in the cytosol. dethiobiotin synthase (EC 6.3.3.3), encoded by g.28311.CDS.1504.
- S-Adenosyl-L-methionine + Dethiobiotin + Sulfur => Biotin + 5-Deoxyadenosine + proton + L-methionine in the cytosol. Biotin synthase (EC 2.8.1.6), encoded by g.28311.CDS.455.
- Holocarboxylase (biotin covalent bound to Lys residue of apoC) + ATP + Bicarbonate => ADP + Carboxybiotin-carboxyl-carrier protein + proton + hydrogenphosphate in the cytosol. biotin-carboxyl-carrier-protein:carbon-dioxide ligase (ADP-forming), encoded by unknown genes and g.28311.CDS.672 and unknown gene.

Genes: g.28311.CDS.1544, g.28311.CDS.672, g.28311.CDS.455, g.28311.CDS.1504